One subsystem of 1305786.3 (emmamglass/ProbioticsAndWomensHealth), a genome-scale metabolic model of Kingella kingae KK12: 3 reactions and 4 genes.
The model file names no subsystems; reactions are grouped by the subsystem or pathway that their identifiers have in BiGG, VMH, KEGG or MetaCyc, so a group may be only a fragment of its pathway.
The model names genes by KEGG entries, such as ial:IALB_2812. These are probably homologs, not this organism's own genes.

1. 4-Carboxymuconolactone carboxy-lyase, EC 4.1.1.44
   4-Carboxymuconolactone + H+ → 3-oxoadipate-enol-lactone + CO2  (cytosol)
   Genes: ial:IALB_2812

2. 4-Hydroxybenzoate,Nadph:Oxygen Oxidoreductase (3-Hydroxylating), EC 1.14.13.2, 1.14.13.33
   NADPH + O2 + H+ + 4-Hydroxybenzoate → H2O + NADP + Protocatechuate  (cytosol)
   Genes: naq:D0T90_09320

3. Protocatechuate:oxygen 4,5-oxidoreductase (decyclizing), EC 1.13.11.8
   Protocatechuate + O2 → 4-Carboxy-2-hydroxymuconate semialdehyde + H+  (cytosol)
   Genes: kki:KKKWG1_0313 or nbl:GJV52_09125

Genes: kki:KKKWG1_0313, nbl:GJV52_09125, ial:IALB_2812, naq:D0T90_09320

Subsystem: Benzoate degradation